One subsystem of gapfilled_cpd00042_c0 (C-CoMP-STC/GEM-mit1002), a genome-scale metabolic model of an organism or community that the file does not name: 9 reactions and 9 genes.
The model file names no subsystems; reactions are grouped by the subsystem or pathway that their identifiers have in BiGG, VMH, KEGG or MetaCyc, so a group may be only a fragment of its pathway.

- NADP + 2-C-methyl-D-erythritol4-phosphate ⇌ NADPH + H+ + 1-deoxy-D-xylulose5-phosphate in the cytosol. 1-Deoxy-D-xylulose-5-phosphate isomeroreductase (EC 1.1.1.267), encoded by 984.
- 2 NADPH + 2 H+ + HMG-CoA → 2 NADP + CoA + Mevalonic acid in the cytosol. (R)-Mevalonate:NADP+ oxidoreductase (CoA acylating) (EC 1.1.1.34), encoded by 3531 or 776.
- NADH + H+ + 1-Hydroxy-2-methyl-2-butenyl 4-diphosphate → H2O + NAD + DMAPP in the cytosol. 1-hydroxy-2-methyl-2-(E)-butenyl 4-diphosphate reductase (dmpp) (EC 1.17.1.2), encoded by 2649.
- CTP + 2-C-methyl-D-erythritol4-phosphate → PPi + 4--cytidine5-diphospho-2-C-methyl-D-erythritol in the cytosol. CTP: 2-C-Methyl-D-erythritol 4-phosphate cytidylyltransferase (EC 2.7.7.60), encoded by 611.
- ATP + 4--cytidine5-diphospho-2-C-methyl-D-erythritol → ADP + H+ + 2-phospho-4--cytidine5-diphospho-2-C-methyl-D-erythritol in the cytosol. ATP:4-(Cytidine 5'-diphospho)-2-C-methyl-D-erythritol 2-phosphotransferase (EC 2.7.1.148), encoded by 1449.
- 2-phospho-4--cytidine5-diphospho-2-C-methyl-D-erythritol ⇌ CMP + 2-C-methyl-D-erythritol2-4-cyclodiphosphate in the cytosol. 2-Phospho-4-(cytidine 5'-diphospho)-2-C-methyl-D-erythritol CMP-lyase (cyclizing) (EC 4.6.1.12), encoded by 610.
- NADPH + H+ + 1-Hydroxy-2-methyl-2-butenyl 4-diphosphate → H2O + NADP + Isopentenyldiphosphate in the cytosol. isopentenyl-diphosphate:NAD(P)+ oxidoreductase (EC 1.17.1.2), encoded by 2649.
- Isopentenyldiphosphate + Geranyldiphosphate → PPi + H+ + Farnesyldiphosphate in the cytosol. Geranyl-diphosphate:isopentenyl-diphosphate geranyltrans-transferase (EC 2.5.1.10), encoded by 2602.
- 5 Isopentenyldiphosphate + Farnesyldiphosphate → 5 PPi + 5 H+ + Farnesylfarnesylgeraniol in the cytosol. (2E,6E)-farnesyl-diphosphate:isopentenyl-diphosphate farnesyltranstransferase (adding 5 isopentenyl units) (EC 2.5.1.90), encoded by 559.

Genes: 984, 3531, 776, 610, 1449, 2649, 611, 2602, 559

Subsystem: Terpenoid backbone biosynthesis